Cardiolipin Biosynthesis CL(10:0/a-17:0/18:2(9Z,11Z)/21:0) (SMP0179914)

Organism: Homo sapiens
Category: Metabolic

Description:
Cardiolipin (CL) is an important component of the inner mitochondrial membrane where it constitutes about 20% of the total lipid composition. It is essential for the optimal function of numerous enzymes that are involved in mitochondrial energy metabolism (Wikipedia). Cardiolipin biosynthesis occurs mainly in the mitochondria, but there also exists an alternative synthesis route for CDP-diacylglycerol that takes place in the endoplasmic reticulum. This second route may supplement this pathway. All membrane-localized enzymes are coloured dark green in the image. First, dihydroxyacetone phosphate (or glycerone phosphate) from glycolysis is used by the cytosolic enzyme glycerol-3-phosphate dehydrogenase [NAD(+)] to synthesize sn-glycerol 3-phosphate. Second, the mitochondrial outer membrane enzyme glycerol-3-phosphate acyltransferase esterifies an acyl-group to the sn-1 position of sn-glycerol 3-phosphate to form 1-acyl-sn-glycerol 3-phosphate (lysophosphatidic acid or LPA). Third, the enzyme 1-acyl-sn-glycerol-3-phosphate acyltransferase converts LPA into phosphatidic acid (PA or 1,2-diacyl-sn-glycerol 3-phosphate) by esterifying an acyl-group to the sn-2 position of the glycerol backbone. PA is then transferred to the inner mitochondrial membrane to continue cardiolipin synthesis. Fourth, magnesium-dependent phosphatidate cytidylyltransferase catalyzes the conversion of PA into CDP-diacylglycerol. Fifth, CDP-diacylglycerol--glycerol-3-phosphate 3-phosphatidyltransferase synthesizes phosphatidylglycerophosphate (PGP). Sixth, phosphatidylglycerophosphatase and protein-tyrosine phosphatase dephosphorylates PGP to form phosphatidylglycerol (PG). Last, cardiolipin synthase catalyzes the synthesis of cardiolipin by transferring a phosphatidyl group from a second CDP-diacylglycerol to PG. It requires a divalent metal cation cofactor.

References:
PMID 16678169, PMID 21173190, PMID 22409430, PMID 16460752, PMID 24549054, PMID 7772607, PMID 14702039, PMID 17974005